One subsystem of 1496.3077.PATRIC.KEGGprot.bhi (csbl/cdifficile_diet_interactions), a genome-scale metabolic model of an organism or community that the file does not name: 6 reactions and 3 genes.
The model file names no subsystems; reactions are grouped by the subsystem or pathway that their identifiers have in BiGG, VMH, KEGG or MetaCyc, so a group may be only a fragment of its pathway.
Identifiers like psyt:DSAG12_01122 are KEGG genes, often of other species, which seem to stand in for this genome's matching genes.

1. Isovaleryl-Coa Dehydrogenase, EC 1.3.8.4, 1.3.99.10, 1.3.99.3
   Isovaleryl-CoA + FAD <=> Dimethylacryloyl-CoA + FADH2  (cytosol)
   Genes: psyt:DSAG12_01122

2. (S)-Methylmalonate semialdehyde:NAD+ oxidoreductase, EC 1.2.1.3
   3-Oxo-2-methylpropanoate + H2O + NAD <=> Methylmalonate + NADH + 2 H+  (cytosol)
   Genes: cdc:CD196_2070

3. 3-methyl-2-oxobutanoate dehydrogenase, 4-Methyl-2-oxopentanoate transforming, EC 1.2.4.4
   4MOP + TPP + H+ <=> 3-Methyl-1-hydroxybutyl-TPP + CO2  (cytosol)
   Genes: vbs:EGM51_15505

4. 3-methyl-2-oxobutanoate dehydrogenase, 3-Methyl-2-oxopentanoate transforming, EC 1.2.4.4
   TPP + H+ + 3MOP <=> 2-Methyl-1-hydroxybutyl-TPP + CO2  (cytosol)
   Genes: vbs:EGM51_15505

5. 3-methyl-2-oxobutanoate dehydrogenase, 2-Methyl-1-hydroxypropyl-ThPP transforming, EC 1.2.4.4
   2-Methyl-1-hydroxypropyl-TPP + Lipoamide <=> TPP + S-(2-Methylpropionyl)-dihydrolipoamide  (cytosol)
   Genes: vbs:EGM51_15505

6. 3-methyl-2-oxobutanoate dehydrogenase, EC 1.2.4.4
   TPP + H+ + 3-Methyl-2-oxobutanoate <=> CO2 + 2-Methyl-1-hydroxypropyl-TPP  (cytosol)
   Genes: vbs:EGM51_15505

Genes: psyt:DSAG12_01122, cdc:CD196_2070, vbs:EGM51_15505

Subsystem: Valine, leucine and isoleucine degradation